oxalate degradation II in an organism or community that the file does not name
Subsystem of metaCycRxns (SysBioChalmers/RAVEN), a genome-scale metabolic model of an organism or community that the file does not name. It holds 3 reactions.

reaction | equation | compartment | EC | gene rule | PMID
Succinyl-CoA:oxalate CoA-transferase | Oxalate + Succinyl-CoA <-> Oxalyl-CoA + Succinate | several | 2.8.3.2 | - | -
Oxalyl-CoA carboxy-lyase | Oxalyl-CoA + H+ -> CO2 + Formyl-CoA | several | 4.1.1.8 | - | -
formyl-CoA:oxalate CoA-transferase | Formyl-CoA + Oxalate <-> Formate + Oxalyl-CoA | several | 2.8.3.16 | - | -